One subsystem of 1380768.3 (emmamglass/PATHGENN), a genome-scale metabolic model of Campylobacter jejuni subsp. jejuni 00-2538: 16 reactions and 15 genes.
The model file names no subsystems; reactions are grouped by the subsystem or pathway that their identifiers have in BiGG, VMH, KEGG or MetaCyc, so a group may be only a fragment of its pathway.
The model names genes by KEGG entries, such as cjn:ICDCCJ07001_158. These are probably homologs, not this organism's own genes.

1. Molybdenum Cofactor Biosynthesis Protein 1, EC 4.1.99.18
   H2O + GTP => 8-amino-2,12,12-trihydroxy-4,4a,5a,6,9,10,11,11a,12,12a-decahydro-[1,3,2]dioxaphosphinino[4',5':5,6]pyrano[3,2-g]pteridine 2-oxide + PPi + H+  (cytosol)
   Genes: cjn:ICDCCJ07001_158 or bgl:bglu_2g06740

2. Gtp 8,9-Hydrolase, EC 3.5.4.16
   H2O + GTP => Formamidopyrimidine nucleoside triphosphate + H+  (cytosol)
   Genes: wsu:WS2117 or cje:Cj0705 or cje:Cj0194

3. Formamidopyrimidine Nucleoside Triphosphate Amidohydrolase, EC 3.5.4.16
   H2O + Formamidopyrimidine nucleoside triphosphate <=> 2,5-Diaminopyrimidine nucleoside triphosphate + Formate + H+  (cytosol)
   Genes: wsu:WS2117 or cje:Cj0705 or cje:Cj0194

4. 2,5-Diaminopyrimidine Nucleoside Triphosphate Mutase, EC 3.5.4.16
   2,5-Diaminopyrimidine nucleoside triphosphate <=> 2,5-Diamino-6-(5'-triphosphoryl-3',4'-trihydroxy-2'-oxopentyl)- amino-4-oxopyrimidine  (cytosol)
   Genes: wsu:WS2117 or cje:Cj0705 or cje:Cj0194

5. 2-Amino-4-Hydroxy-6-(Erythro-1,2,3-Trihydroxypropyl) Dihydropteridine Triphosphate Hydrolase, EC 3.5.4.16
   2,5-Diamino-6-(5'-triphosphoryl-3',4'-trihydroxy-2'-oxopentyl)- amino-4-oxopyrimidine => H2O + 7,8-Dihydroneopterin 3'-triphosphate  (cytosol)
   Genes: wsu:WS2117 or cje:Cj0705 or cje:Cj0194

6. 2-Amino-4-Hydroxy-6-(Erythro-1,2,3-Trihydroxypropyl) Dihydropteridine Triphosphate Phosphohydrolase (Alkaline Optimum), EC 3.1.3.1
   7,8-Dihydroneopterin 3'-triphosphate + 3 H2O => Dihydroneopterin + 3 Phosphate + 2 H+  (cytosol)
   Genes: llm:llmg_1854

7. Dihydroneopterin Aldolase, EC 4.1.2.25
   Dihydroneopterin <=> Glycolaldehyde + 6-hydroxymethyl dihydropterin  (cytosol)
   Genes: cje:Cj0356c

8. 2-amino-4-hydroxy-6-hydroxymethyldihydropteridine diphosphokinase, EC 2.7.6.3
   6-hydroxymethyl dihydropterin + ATP <=> 2-Amino-4-hydroxy-6-hydroxymethyl-7-8-dihydropteridinediphosphate + AMP + 2 H+  (cytosol)
   Genes: cje:Cj0065c or mfv:Mfer_0488

9. (2-amino-4-hydroxy-7,8-dihydropteridin-6-yl)methyl-diphosphate:4-aminobenzoate 2-amino-4-hydroxydihydropteridine-6-methenyltransferase, EC 2.5.1.15
   ABEE + 2-Amino-4-hydroxy-6-hydroxymethyl-7-8-dihydropteridinediphosphate => PPi + Dihydropteroate  (cytosol)
   Genes: cje:Cj0585

10. 7,8-dihydrofolate synthetase, EC 6.3.2.12, 6.3.2.17
   Dihydropteroate + ATP + L-Glutamate => Dihydrofolate + ADP + Phosphate + H+  (cytosol)
   Genes: cjej:N564_01055

11. 2-Amino-4-hydroxy-6-hydroxymethyl-7,8-dihydropteridine:4-, EC 2.5.1.15
   ABEE + 6-hydroxymethyl dihydropterin <=> H2O + Dihydropteroate  (cytosol)
   Genes: cje:Cj0585

12. 2-Amino-4-Hydroxy-6-(Erythro-1,2,3-Trihydroxypropyl) Dihydropteridine Triphosphate Lyase, EC 4.2.3.12
   7,8-Dihydroneopterin 3'-triphosphate <=> Triphosphate + 6-Pyruvoyltetrahydropterin  (cytosol)
   Genes: cje:Cj0159c

13. 7,8-Dihydroneopterin 3'-Triphosphate Acetaldehyde-Lyase (6-Carboxy-5,6,7,8-Tetrahydropterin And Triphosphate-Forming), EC 4.1.2.50
   H2O + 7,8-Dihydroneopterin 3'-triphosphate <=> 2-amino-4-oxo-3,4,5,6,7,8-hexahydropteridine-6-carboxylate + Acetaldehyde + H+ + Triphosphate  (cytosol)
   Genes: cje:Cj0159c

14. Aminodeoxychorismate Synthase, EC 2.6.1.85
   L-Glutamine + Chorismate <=> ADC + L-Glutamate  (cytosol)
   Genes: cji:CJSA_0816 or cji:CJSA_0815

15. Aminodeoxychorismate Lyase, EC 4.1.3.38
   ADC => Pyruvate + H+ + ABEE  (cytosol)
   Genes: cji:CJSA_0816

16. 7-carboxy-7-carbaguanine:ammonia ligase (ADP-forming), EC 6.3.4.20
   2-amino-4-oxo-4,7-dihydro-3H-pyrrolo[2,3-d]pyrimidine-5-carboxylate + ATP + NH3 => 7-Cyano-7-deazaguanine + H2O + ADP + Phosphate + H+  (cytosol)
   Genes: cjp:A911_00075

Genes: cjej:N564_01055, llm:llmg_1854, cjn:ICDCCJ07001_158, bgl:bglu_2g06740, cje:Cj0065c, mfv:Mfer_0488, wsu:WS2117, cje:Cj0705, cje:Cj0194, cje:Cj0585, cje:Cj0159c, cji:CJSA_0816, cji:CJSA_0815, cjp:A911_00075, cje:Cj0356c

Subsystem: Folate biosynthesis